Pathway: Pyrimidine metabolism - Geobacillus thermoleovorans CCB_US3_UF5
KEGG pathway gte00240
Organism: Geobacillus thermoleovorans CCB_US3_UF5 (Prokaryotes > Bacteria > Bacilli > Geobacillus)
The steps and any description are KEGG's general ones. This genome's genes are matched to them by orthology.
Only part of this genome's gene assignments is listed here.
Class: Metabolism > Nucleotide metabolism

[Deoxyribonucleotide biosynthesis, ADP/GDP/CDP/UDP => dATP/dGTP/dCTP/dUTP (module M00053, complete in this genome)]
(1) ADP => dADP. dADP + Thioredoxin disulfide + H2O <=> Thioredoxin + ADP (R02017, EC 1.17.4.1). Catalysed by ribonucleoside-diphosphate reductase alpha chain: GTCCBUS3UF5_10820, GTCCBUS3UF5_27310; ribonucleoside-diphosphate reductase beta chain: GTCCBUS3UF5_10830, GTCCBUS3UF5_31160.
(2) dADP => dATP. ATP + dADP <=> ADP + dATP (R01137, EC 2.7.4.6). Catalysed by nucleoside-diphosphate kinase: GTCCBUS3UF5_24970.
(3) New starting compound: GDP => dGDP. dGDP + Thioredoxin disulfide + H2O <=> GDP + Thioredoxin (R02019, EC 1.17.4.1). Catalysed by ribonucleoside-diphosphate reductase alpha chain: GTCCBUS3UF5_10820, GTCCBUS3UF5_27310; ribonucleoside-diphosphate reductase beta chain: GTCCBUS3UF5_10830, GTCCBUS3UF5_31160.
(4) dGDP => dGTP. ATP + dGDP <=> ADP + dGTP (R01857, EC 2.7.4.6). Catalysed by nucleoside-diphosphate kinase: GTCCBUS3UF5_24970.
(5) New starting compound: CDP => dCDP. dCDP + Thioredoxin disulfide + H2O <=> Thioredoxin + CDP (R02024, EC 1.17.4.1). Catalysed by ribonucleoside-diphosphate reductase alpha chain: GTCCBUS3UF5_10820, GTCCBUS3UF5_27310; ribonucleoside-diphosphate reductase beta chain: GTCCBUS3UF5_10830, GTCCBUS3UF5_31160.
(6) dCDP <=> dCTP. ATP + dCDP <=> ADP + dCTP (R02326, EC 2.7.4.6). Catalysed by nucleoside-diphosphate kinase: GTCCBUS3UF5_24970.
(7) New starting compound: UDP => dUDP. dUDP + Thioredoxin disulfide + H2O <=> Thioredoxin + UDP (R02018, EC 1.17.4.1). Catalysed by ribonucleoside-diphosphate reductase alpha chain: GTCCBUS3UF5_10820, GTCCBUS3UF5_27310; ribonucleoside-diphosphate reductase beta chain: GTCCBUS3UF5_10830, GTCCBUS3UF5_31160.
(8) dUDP <=> dUTP. ATP + dUDP <=> ADP + dUTP (R02331, EC 2.7.4.6). Catalysed by nucleoside-diphosphate kinase: GTCCBUS3UF5_24970.

[Pyrimidine deoxyribonucleotide biosynthesis, UDP => dTTP (module M00938, partly present)]
(1) UDP => dUDP. Reaction R02018 (GTCCBUS3UF5_10820, GTCCBUS3UF5_27310, GTCCBUS3UF5_10830, GTCCBUS3UF5_31160), as in step 7 of module M00053.
(2) dUDP <=> dUTP. Reaction R02331 (GTCCBUS3UF5_24970), as in step 8 of module M00053.
(3) dUTP => dUMP. Reaction R02100.
(4) dUMP => dTMP. dUMP + 5,10-Methylenetetrahydrofolate <=> Dihydrofolate + dTMP (R02101, EC 2.1.1.45). Catalysed by thymidylate synthase: GTCCBUS3UF5_20710.
(5) dTMP => dTDP. Reaction R02094.
(6) dTDP <=> dTTP. ATP + dTDP <=> ADP + dTTP (R02093, EC 2.7.4.6). Catalysed by nucleoside-diphosphate kinase: GTCCBUS3UF5_24970.

[Further reactions]
* L-Glutamine => Carbamoyl phosphate. 2 ATP + L-Glutamine + HCO3- + H2O <=> 2 ADP + Orthophosphate + L-Glutamate + Carbamoyl phosphate (R00575, EC 6.3.5.5). Catalysed by carbamoyl-phosphate synthase large subunit: GTCCBUS3UF5_13410, GTCCBUS3UF5_9490.
* Carbamoyl phosphate => N-Carbamoyl-L-aspartate. Carbamoyl phosphate + L-Aspartate <=> Orthophosphate + N-Carbamoyl-L-aspartate (R01397, EC 2.1.3.2). Catalysed by aspartate carbamoyltransferase catalytic subunit: GTCCBUS3UF5_13380.
* UDP <=> UTP. ATP + UDP <=> ADP + UTP (R00156, EC 2.7.4.6). Catalysed by nucleoside-diphosphate kinase: GTCCBUS3UF5_24970.
* CTP <=> CDP. ATP + CDP <=> ADP + CTP (R00570, EC 2.7.4.6). Catalysed by nucleoside-diphosphate kinase: GTCCBUS3UF5_24970.
* Uridine => UMP. ATP + Uridine <=> ADP + UMP (R00964, EC 2.7.1.48). Catalysed by uridine kinase: GTCCBUS3UF5_28710.
* Uridine => UMP. UTP + Uridine <=> UDP + UMP (R00967). Catalysed by uridine kinase: GTCCBUS3UF5_28710.
* Uridine => UMP. GTP + Uridine <=> GDP + UMP (R00968, EC 2.7.1.48). Catalysed by uridine kinase: GTCCBUS3UF5_28710.
* Uridine => UMP. ITP + Uridine <=> IDP + UMP (R00970). Catalysed by uridine kinase: GTCCBUS3UF5_28710.
* Uridine <=> Uracil. Uridine + Orthophosphate <=> Uracil + alpha-D-Ribose 1-phosphate (R01876, EC 2.4.2.2). Catalysed by pyrimidine-nucleoside phosphorylase: GTCCBUS3UF5_26090.
* Uridine => UMP. dGTP + Uridine <=> dGDP + UMP (R01880). Catalysed by uridine kinase: GTCCBUS3UF5_28710.
* Uridine => UMP. dTTP + Uridine <=> dTDP + UMP (R02097). Catalysed by uridine kinase: GTCCBUS3UF5_28710.
* Uridine => UMP. dCTP + Uridine <=> dCDP + UMP (R02327). Catalysed by uridine kinase: GTCCBUS3UF5_28710.
* Uridine => UMP. dUTP + Uridine <=> dUDP + UMP (R02332). Catalysed by uridine kinase: GTCCBUS3UF5_28710.
* Deoxyuridine => dUMP. ATP + Deoxyuridine <=> ADP + dUMP (R02099, EC 2.7.1.21). Catalysed by thymidine kinase: GTCCBUS3UF5_37950.
* Deoxyuridine <=> Uracil. Deoxyuridine + Orthophosphate <=> Uracil + 2-Deoxy-D-ribose 1-phosphate (R02484, EC 2.4.2.2). Catalysed by pyrimidine-nucleoside phosphorylase: GTCCBUS3UF5_26090.
* Thymidine => dTMP. ATP + Thymidine <=> ADP + dTMP (R01567, EC 2.7.1.21). Catalysed by thymidine kinase: GTCCBUS3UF5_37950.
* Thymidine <=> Thymine + 2-Deoxy-D-ribose 1-phosphate. Thymidine + Orthophosphate <=> Thymine + 2-Deoxy-D-ribose 1-phosphate (R01570, EC 2.4.2.2). Catalysed by pyrimidine-nucleoside phosphorylase: GTCCBUS3UF5_26090.
* Cytosine <=> Cytidine. Cytidine + Orthophosphate <=> Cytosine + alpha-D-Ribose 1-phosphate (R02296, EC 2.4.2.2). Catalysed by pyrimidine-nucleoside phosphorylase: GTCCBUS3UF5_26090.
* Cytidine => CMP. ATP + Cytidine <=> ADP + CMP (R00513, EC 2.7.1.48). Catalysed by uridine kinase: GTCCBUS3UF5_28710.
* Cytidine => CMP. UTP + Cytidine <=> UDP + CMP (R00516). Catalysed by uridine kinase: GTCCBUS3UF5_28710.
* dCMP => dUMP. dCMP + H2O <=> dUMP + Ammonia (R01663, EC 3.5.4.12). Catalysed by dCMP deaminase: GTCCBUS3UF5_28350.
* 2'-Deoxy-5-hydroxymethylcytidine-5'-diphosphate => 2'-Deoxy-5-hydroxymethylcytidine-5'-triphosphate. 2'-Deoxy-5-hydroxymethylcytidine-5'-diphosphate + ATP <=> 2'-Deoxy-5-hydroxymethylcytidine-5'-triphosphate + ADP (R00139, EC 2.7.4.6). Catalysed by nucleoside-diphosphate kinase: GTCCBUS3UF5_24970.
* Cytidine => CMP. GTP + Cytidine <=> GDP + CMP (R00517, EC 2.7.1.48). Catalysed by uridine kinase: GTCCBUS3UF5_28710.
* Cytidine => CMP. dATP + Cytidine <=> dADP + CMP (R01548). Catalysed by uridine kinase: GTCCBUS3UF5_28710.
* Cytidine => CMP. dGTP + Cytidine <=> dGDP + CMP (R02091). Catalysed by uridine kinase: GTCCBUS3UF5_28710.
* Cytidine => CMP. dCTP + Cytidine <=> dCDP + CMP (R02371). Catalysed by uridine kinase: GTCCBUS3UF5_28710.
* Cytidine => CMP. dUTP + Cytidine <=> dUDP + CMP (R02372). Catalysed by uridine kinase: GTCCBUS3UF5_28710.

[Modules complete in this genome]
* Deoxyribonucleotide biosynthesis, ADP/GDP/CDP/UDP => dATP/dGTP/dCTP/dUTP (M00053)
